# Cardiolipin Biosynthesis CL(16:1(9Z)/18:1(9Z)/22:6(4Z,7Z,10Z,13Z,16Z,19Z)/20:2(11Z,14Z)) (SMP0284501)

Organism: Mus musculus
Category: Metabolite Pathway / Metabolic

## Description
Cardiolipin (CL) is an important component of the inner mitochondrial membrane where it constitutes about 20% of the total lipid composition. It is essential for the optimal function of numerous enzymes that are involved in mitochondrial energy metabolism (Wikipedia). Cardiolipin biosynthesis occurs mainly in the mitochondria, but there also exists an alternative synthesis route for CDP-diacylglycerol that takes place in the endoplasmic reticulum. This second route may supplement this pathway. All membrane-localized enzymes are coloured dark green in the image. First, dihydroxyacetone phosphate (or glycerone phosphate) from glycolysis is used by the cytosolic enzyme glycerol-3-phosphate dehydrogenase [NAD(+)] to synthesize sn-glycerol 3-phosphate. Second, the mitochondrial outer membrane enzyme glycerol-3-phosphate acyltransferase esterifies an acyl-group to the sn-1 position of sn-glycerol 3-phosphate to form 1-acyl-sn-glycerol 3-phosphate (lysophosphatidic acid or LPA). Third, the enzyme 1-acyl-sn-glycerol-3-phosphate acyltransferase converts LPA into phosphatidic acid (PA or 1,2-diacyl-sn-glycerol 3-phosphate) by esterifying an acyl-group to the sn-2 position of the glycerol backbone. PA is then transferred to the inner mitochondrial membrane to continue cardiolipin synthesis. Fourth, magnesium-dependent phosphatidate cytidylyltransferase catalyzes the conversion of PA into CDP-diacylglycerol. Fifth, CDP-diacylglycerol--glycerol-3-phosphate 3-phosphatidyltransferase synthesizes phosphatidylglycerophosphate (PGP). Sixth, phosphatidylglycerophosphatase and protein-tyrosine phosphatase dephosphorylates PGP to form phosphatidylglycerol (PG). Last, cardiolipin synthase catalyzes the synthesis of cardiolipin by transferring a phosphatidyl group from a second CDP-diacylglycerol to PG. It requires a divalent metal cation cofactor.

## Proteins
Glycerol-3-phosphate dehydrogenase [NAD(+)], cytoplasmic (Gpd1, P13707); Glycerol-3-phosphate dehydrogenase [NAD(+)], cytoplasmic (Gpd1, Q5DTS5); 1-Acyl-sn-glycerol-3-phosphate acyltransferase epsilon (Agpat5, Q9D1E8); 1-acyl-sn-glycerol-3-phosphate acyltransferase epsilon (Agpat5, Q8CGN6); Phosphatidate cytidylyltransferase 2 (Cds2, Q99L43); Phosphatidate cytidylyltransferase 2 (Cds2, Q6NSU1); CDP-diacylglycerol--glycerol-3-phosphate 3-phosphatidyltransferase, mitochondrial (Pgs1, Q8BHF7); CDP-diacylglycerol--glycerol-3-phosphate 3-phosphatidyltransferase, mitochondrial (Pgs1, Q8R4R7); Phosphatidylglycerophosphatase and protein-tyrosine phosphatase 1 (Ptpmt1, Q66GT5); Phosphatidylglycerophosphatase and protein-tyrosine phosphatase 1 (Ptpmt1, Q9D622); Glycerol-3-phosphate acyltransferase; Cardiolipin synthase

## Genes in the diagram
Gpam, Crls1

## Metabolites
CDP-DG(16:1(9Z)/18:1(9Z)); CDP-DG(22:6(4Z,7Z,10Z,13Z,16Z,19Z)/20:2(11Z,14Z)); Coenzyme A; Cytidine monophosphate; Cytidine triphosphate; Dihydroxyacetone phosphate; Glycerol 3-phosphate; Hydrogen Ion; LysoPA(16:1(9Z)/0:0); NAD; NADH; Oleoyl-CoA; PA(16:1(9Z)/18:1(9Z)); PG(16:0/16:0); PGP(16:1(9Z)/18:1(9Z)); Phosphate; Pyrophosphate; Water

## Reactions among these elements
1. Dihydroxyacetone phosphate + NADH => Glycerol 3-phosphate + NAD; catalyst: Glycerol-3-phosphate dehydrogenase [NAD(+)], cytoplasmic (Gpd1)
2. LysoPA(16:1(9Z)/0:0) + Oleoyl-CoA => PA(16:1(9Z)/18:1(9Z)) + Coenzyme A; catalyst: 1-Acyl-sn-glycerol-3-phosphate acyltransferase epsilon (Agpat5)
3. Cytidine triphosphate + PA(16:1(9Z)/18:1(9Z)) => Pyrophosphate + CDP-DG(16:1(9Z)/18:1(9Z)); catalyst: Phosphatidate cytidylyltransferase 2 (Cds2)
4. CDP-DG(16:1(9Z)/18:1(9Z)) + Glycerol 3-phosphate => PGP(16:1(9Z)/18:1(9Z)) + Cytidine monophosphate; catalyst: CDP-diacylglycerol--glycerol-3-phosphate 3-phosphatidyltransferase, mitochondrial (Pgs1)

## References
PMID 3027100, PMID 3755721, PMID 3015943, PMID 1721057, PMID 16682971, PMID 16141072